Pathway: Alanine, aspartate and glutamate metabolism - Glaesserella parasuis ZJ0906
KEGG pathway hpaz00250
Organism: Glaesserella parasuis ZJ0906 (Prokaryotes > Bacteria > other Gammaproteobacteria > Glaesserella)
The steps and any description are KEGG's general ones. This genome's genes are matched to them by orthology.
Class: Metabolism > Amino acid metabolism

Reactions
  L-Glutamate <=> Ammonia + 2-Oxoglutarate. L-Glutamate + NADP+ + H2O <=> 2-Oxoglutarate + Ammonia + NADPH + H+ (R00248, EC 1.4.1.13). Catalysed by glutamate synthase (NADPH) large chain: K756_08450; glutamate synthase (NADPH) small chain: K756_08455.
  L-Glutamine + 2-Oxoglutarate => L-Glutamate. 2 L-Glutamate + NADP+ <=> L-Glutamine + 2-Oxoglutarate + NADPH + H+ (R00114, EC 1.4.1.13). Catalysed by glutamate synthase (NADPH) large chain: K756_08450; glutamate synthase (NADPH) small chain: K756_08455.
  L-Glutamate => L-Glutamine. ATP + L-Glutamate + Ammonia <=> ADP + Orthophosphate + L-Glutamine (R00253, EC 6.3.1.2). Catalysed by glutamine synthetase: K756_11115.
  L-Glutamine => Ammonia + L-Glutamate. L-Glutamine + H2O <=> L-Glutamate + Ammonia (R00256, EC 6.3.5.5). Catalysed by carbamoyl-phosphate synthase large subunit: carB (K756_08930); carbamoyl-phosphate synthase small subunit: K756_08925.
  L-Glutamine => Carbamoyl phosphate. 2 ATP + L-Glutamine + HCO3- + H2O <=> 2 ADP + Orthophosphate + L-Glutamate + Carbamoyl phosphate (R00575, EC 6.3.5.5). Catalysed by carbamoyl-phosphate synthase large subunit: carB; carbamoyl-phosphate synthase small subunit: K756_08925.
  L-Glutamine => D-Glucosamine 6-phosphate. L-Glutamine + D-Fructose 6-phosphate <=> L-Glutamate + D-Glucosamine 6-phosphate (R00768, EC 2.6.1.16). Catalysed by glutamine---fructose-6-phosphate transaminase (isomerizing): K756_10835.
  L-Glutamine => 5-Phosphoribosylamine. 5-Phosphoribosylamine + Diphosphate + L-Glutamate <=> L-Glutamine + 5-Phospho-alpha-D-ribose 1-diphosphate + H2O (R01072, EC 2.4.2.14). Catalysed by amidophosphoribosyltransferase: K756_03210.
  (S)-1-Pyrroline-5-carboxylate <=> L-Glutamate. (S)-1-Pyrroline-5-carboxylate + NAD+ + 2 H2O <=> L-Glutamate + NADH + H+ (R00707, EC 1.2.1.88). Catalysed by RHH-type transcriptional regulator, proline utilization regulon repressor / proline dehydrogenase / delta 1-pyrroline-5-carboxylate dehydrogenase: K756_08420.
  (S)-1-Pyrroline-5-carboxylate <=> L-Glutamate. (S)-1-Pyrroline-5-carboxylate + NADP+ + 2 H2O <=> L-Glutamate + NADPH + H+ (R00708, EC 1.2.1.88). Catalysed by RHH-type transcriptional regulator, proline utilization regulon repressor / proline dehydrogenase / delta 1-pyrroline-5-carboxylate dehydrogenase: K756_08420.
  L-Alanine <=> Pyruvate. L-Alanine + 2-Oxoglutarate <=> Pyruvate + L-Glutamate (R00258, EC 2.6.1.2). Catalysed by alanine-synthesizing transaminase: K756_00375.
  Pyruvate => L-Alanine. L-Alanine + NAD+ + H2O <=> Pyruvate + Ammonia + NADH + H+ (R00396, EC 1.4.1.1). Catalysed by alanine dehydrogenase: K756_09030.
  L-Aspartate <=> Oxaloacetate. L-Aspartate + 2-Oxoglutarate <=> Oxaloacetate + L-Glutamate (R00355, EC 2.6.1.1). Catalysed by aspartate aminotransferase: K756_04415.
  L-Aspartate => L-Asparagine. ATP + L-Aspartate + Ammonia <=> AMP + Diphosphate + L-Asparagine (R00483, EC 6.3.1.1). Catalysed by aspartate--ammonia ligase: K756_10160.
  L-Asparagine => L-Aspartate. L-Asparagine + H2O <=> L-Aspartate + Ammonia (R00485, EC 3.5.1.1). Catalysed by L-asparaginase: K756_03420.
  L-Aspartate => Fumarate. L-Aspartate <=> Fumarate + Ammonia (R00490, EC 4.3.1.1). Catalysed by aspartate ammonia-lyase: aspA (K756_01220).
  L-Aspartate => N6-(1,2-Dicarboxyethyl)-AMP. GTP + IMP + L-Aspartate <=> GDP + Orthophosphate + N6-(1,2-Dicarboxyethyl)-AMP (R01135, EC 6.3.4.4). Catalysed by adenylosuccinate synthase: K756_07955.
  N6-(1,2-Dicarboxyethyl)-AMP => Fumarate. N6-(1,2-Dicarboxyethyl)-AMP <=> Fumarate + AMP (R01083, EC 4.3.2.2). Catalysed by adenylosuccinate lyase: K756_02905.
  L-Aspartate => N-(L-Arginino)succinate. ATP + L-Citrulline + L-Aspartate <=> AMP + Diphosphate + N-(L-Arginino)succinate (R01954, EC 6.3.4.5). Catalysed by argininosuccinate synthase: K756_02190.
  N-(L-Arginino)succinate => Fumarate. N-(L-Arginino)succinate <=> Fumarate + L-Arginine (R01086, EC 4.3.2.1). Catalysed by argininosuccinate lyase: K756_02635.
